One subsystem of AGORA2 Barnesiella intestinihominis YIT 11860, a genome-scale metabolic model of Barnesiella intestinihominis YIT 11860, version 2.01: 3 reactions and 1 gene.

- H2O + 1D-myo-inositol 1-phosphate(2-) => myo-inositol + phosphate in the cytosol. Myo-Inositol 1-Phosphatase (EC 3.1.3.25), encoded by g.27473.CDS.2665.
- H2O + 1D-myo-inositol 3-phosphate(2-) => myo-inositol + phosphate in the cytosol. Myo-Inositol 3-Phosphatase (EC 3.1.3.25), encoded by g.27473.CDS.2665.
- H2O + 1D-myo-inositol 4-phosphate(2-) => myo-inositol + phosphate in the cytosol. Myo-Inositol 4-Phosphatase (EC 3.1.3.25), encoded by g.27473.CDS.2665.

Subsystem: Inositol phosphate metabolism